One subsystem of Pseudomonas_GM17_pacbio.gbk_genome_proteins_newids (pranjan77/syncom_tests), a genome-scale metabolic model of an organism or community that the file does not name: 6 reactions and 6 genes.
The model file names no subsystems; reactions are grouped by the subsystem or pathway that their identifiers have in BiGG, VMH, KEGG or MetaCyc, so a group may be only a fragment of its pathway.

- H+ + Trans-Hex-2-enoyl-CoA + Nicotinamide adenine dinucleotide - reduced <-> Hexanoyl-CoA (n-C6:0CoA) + Nicotinamide adenine dinucleotide in the cytosol. Acyl-CoA dehydrogenase (hexanoyl-CoA) (EC 1.3.1.44), encoded by Pseudomonas_GM17_pacbio_PROKKA_03370.
- Nicotinamide adenine dinucleotide + Octanoyl-CoA (n-C8:0CoA) <-> H+ + Nicotinamide adenine dinucleotide - reduced + Trans-Oct-2-enoyl-CoA in the cytosol. Acyl-CoA dehydrogenase (octanoyl-CoA) (EC 1.3.99.3), encoded by Pseudomonas_GM17_pacbio_PROKKA_03370.
- ATP + Coenzyme A + Tetradecanoate (n-C14:0) -> AMP + Diphosphate + Tetradecanoyl-CoA (n-C14:0CoA) in the cytosol. Fatty acid  CoA ligase  tetradecanoate, encoded by Pseudomonas_GM17_pacbio_PROKKA_02781 or Pseudomonas_GM17_pacbio_PROKKA_05179 or Pseudomonas_GM17_pacbio_PROKKA_05180.
- Nicotinamide adenine dinucleotide + Tetradecanoyl-CoA (n-C14:0CoA) <-> H+ + Nicotinamide adenine dinucleotide - reduced + Trans-Tetradec-2-enoyl-CoA in the cytosol. Acyl-CoA dehydrogenase (tetradecanoyl-CoA) (EC 1.3.99.3), encoded by Pseudomonas_GM17_pacbio_PROKKA_03370.
- (S)-3-Hydroxybutanoyl-CoA <-> (R)-3-Hydroxybutyryl-CoA in the cytosol. 3 hydroxyacyl CoA dehydratase  3 hydroxybutanoyl CoA, encoded by Pseudomonas_GM17_pacbio_PROKKA_02488 or Pseudomonas_GM17_pacbio_PROKKA_02640.
- (S)-3-Hydroxybutanoyl-CoA + 4 H+ -> Crotonyl-CoA + H2O in the cytosol. HBCH, no gene assigned.

Genes: Pseudomonas_GM17_pacbio_PROKKA_03370, Pseudomonas_GM17_pacbio_PROKKA_02781, Pseudomonas_GM17_pacbio_PROKKA_05179, Pseudomonas_GM17_pacbio_PROKKA_05180, Pseudomonas_GM17_pacbio_PROKKA_02488, Pseudomonas_GM17_pacbio_PROKKA_02640

Subsystem: Fatty Acid Degradation